Glyoxylate and dicarboxylate metabolism in Taylorella equigenitalis ATCC 35865
Subsystem of KBase model GCF_000276685.1, a genome-scale metabolic model of Taylorella equigenitalis ATCC 35865. It holds 3 reactions and 3 genes.
The model file names no subsystems; reactions are grouped by the subsystem or pathway that their identifiers have in BiGG, VMH, KEGG or MetaCyc, so a group may be only a fragment of its pathway.

1. hydrogen-peroxide:hydrogen-peroxide oxidoreductase, EC 1.11.1.21, 1.11.1.6
   2 H2O2 -> 2 H2O + O2  (cytosol)
   Genes: KUI_RS06515

2. 10-Formyltetrahydrofolate amidohydrolase, EC 3.5.1.10
   H2O + 10-Formyltetrahydrofolate -> Formate + H+ + Tetrahydrofolate  (cytosol)
   Genes: KUI_RS01560

3. L-Glutamate:ferredoxin oxidoreductase (transaminating), EC 1.4.7.1
   2 L-Glutamate + 2 Oxidizedferredoxin <-> 2-Oxoglutarate + L-Glutamine + 2 H+ + 2 Reducedferredoxin  (cytosol)
   Genes: KUI_RS02695